Terpenoid backbone biosynthesis in Waddlia chondrophila (strain ATCC VR-1470 / WSU 86-1044)
Subsystem of Path2Models BMID000000141945, a genome-scale metabolic model of Waddlia chondrophila (strain ATCC VR-1470 / WSU 86-1044). It holds 15 reactions and 21 genes.
The model assigns no subsystems; reactions are grouped by the KEGG pathway of their KEGG reaction, so a group may be only a fragment of its pathway. Arrows are two-way because the pipeline did not curate directions.

reaction | equation | compartment | EC | gene rule | PMID
acetyl-CoA:acetoacetyl-CoA C-acetyltransferase (thioester-hydrolysing, carboxymethyl-forming) | H(+) + CoA + (3S)-3-hydroxy-3-methylglutaryl-CoA(5-) <-> acetoacetyl-CoA(4-) + H2O + acetyl-CoA(4-) | intracellular | 2.3.3.10, 4.1.3.5 | wcw_1115 | -
Acetyl-CoA:acetyl-CoA C-acetyltransferase | CoA + acetoacetyl-CoA(4-) <-> 2 acetyl-CoA(4-) | intracellular | 2.3.1.16, 2.3.1.9 | wcw_1471 | -
2-Phospho-4-(cytidine 5'-diphospho)-2-C-methyl-D-erythritol CMP-lyase (cyclizing) | 4-CDP-2-C-methyl-D-erythritol 2-phosphate <-> 2-C-methyl-D-erythritol 2,4-cyclic diphosphate(2-) + CMP | intracellular | 4.6.1.12 | wcw_0321 or MetaCyc_GHGA_321_MONOMER | -
(R)-Mevalonate:NAD+ oxidoreductase (CoA-acetylating) | 2 H(+) + 2 NADH(2-) + (3S)-3-hydroxy-3-methylglutaryl-CoA(5-) <-> CoA + (R)-mevalonate + 2 NAD(+) | intracellular | 1.1.1.88 | wcw_1117 | -
ATP:(R)-mevalonate 5-phosphotransferase | H(+) + (R)-5-phosphonatomevalonate(3-) + ADP <-> ATP + (R)-mevalonate | intracellular | 2.7.1.36 | wcw_1120 or MetaCyc_GHGA_1120_MONOMER | -
(R)-Mevalonate:NADP+ oxidoreductase (CoA acylating) | 2 H(+) + (3S)-3-hydroxy-3-methylglutaryl-CoA(5-) + 2 NADPH <-> CoA + (R)-mevalonate + 2 NADP(+) | intracellular | 1.1.1.34 | wcw_1117 or MetaCyc_GHGA_1117_MONOMER | -
Isopentenyl-diphosphate delta3-delta2-isomerase | Dimethylallyl diphosphate <-> Isopentenyl diphosphate | intracellular | 5.3.3.2 | wcw_1116 or MetaCyc_GHGA_1116_MONOMER | -
ATP:(R)-5-diphosphomevalonate carboxy-lyase (adding ATP; isopentenyl-diphosphate-forming) | H(+) + CO(2) + ADP + Isopentenyl diphosphate + phosphate <-> ATP + (R)-Mevalonate-5-diphosphate | intracellular | 4.1.1.33 | wcw_1118 or MetaCyc_GHGA_1118_MONOMER | -
ATP:(R)-5-phosphomevalonate phosphotransferase | (R)-Mevalonate-5-diphosphate + ADP <-> H(+) + ATP + (R)-5-phosphonatomevalonate(3-) | intracellular | 2.7.4.2 | wcw_1119 or MetaCyc_GHGA_1119_MONOMER | -
GPPSYN-RXN | Dimethylallyl diphosphate + Isopentenyl diphosphate <-> Geranyl diphosphate + diphosphate(3-) | intracellular | 2.5.1.1, 2.5.1.10, 2.5.1.29 | wcw_0012 or wcw_1169 or MetaCyc_GHGA_12_MONOMER or MetaCyc_GHGA_1169_MONOMER | -
Geranyl-diphosphate:isopentenyl-diphosphate geranyltrans-transferase | Geranyl diphosphate + Isopentenyl diphosphate <-> diphosphate(3-) + Farnesyl diphosphate | intracellular | 2.5.1.1, 2.5.1.10, 2.5.1.29 | wcw_0012 or wcw_1169 or MetaCyc_GHGA_12_MONOMER | -
(2E,6E)-farnesyl-diphosphate:isopentenyl-diphosphate cistransferase (adding 8 isopentenyl units) | Farnesyl diphosphate + 8 Isopentenyl diphosphate <-> 8 diphosphate(3-) + Undecaprenyl diphosphate | intracellular | 2.5.1.31 | wcw_0314 or MetaCyc_GHGA_314_MONOMER | -
trans,trans-Farnesyl-diphosphate:isopentenyl-diphosphate farnesyltranstransferase | Farnesyl diphosphate + Isopentenyl diphosphate <-> diphosphate(3-) + Geranylgeranyl diphosphate | intracellular | 2.5.1.29 | wcw_0012 or wcw_1169 or MetaCyc_GHGA_1169_MONOMER | -
CAAX protease | H2O + S-Farnesyl protein <-> a peptide + Protein C-terminal S-farnesyl-L-cysteine | intracellular | 3.4.22.-, 3.4.24.84 | wcw_0434 | -
1-Deoxy-D-xylulose-5-phosphate pyruvate-lyase (carboxylating) | H(+) + pyruvate + D-glyceraldehyde 3-phosphate <-> CO(2) + 1-deoxy-D-xylulose 5-phosphate(2-) | intracellular | 2.2.1.7 | - | -

Genes: wcw_1471, wcw_1115, wcw_0321, MetaCyc_GHGA_321_MONOMER, wcw_1120, MetaCyc_GHGA_1120_MONOMER, wcw_1117, wcw_1116, MetaCyc_GHGA_1116_MONOMER, wcw_1118, MetaCyc_GHGA_1118_MONOMER, wcw_1119, MetaCyc_GHGA_1119_MONOMER, wcw_0012, wcw_1169, MetaCyc_GHGA_12_MONOMER, MetaCyc_GHGA_1169_MONOMER, wcw_0314, MetaCyc_GHGA_314_MONOMER, wcw_0434, MetaCyc_GHGA_1117_MONOMER